One subsystem of 887929.3 (emmamglass/ProbioticsAndWomensHealth), a genome-scale metabolic model of Pseudoramibacter alactolyticus ATCC 23263: 3 reactions and 2 genes.
The model file names no subsystems; reactions are grouped by the subsystem or pathway that their identifiers have in BiGG, VMH, KEGG or MetaCyc, so a group may be only a fragment of its pathway.
Identifiers like paa:Paes_0023 are KEGG genes, often of other species, which seem to stand in for this genome's matching genes.

reaction | equation | compartment | EC | gene rule | PMID
RXN-7658 | NADPH + H+ + Geranylgeranyl diphosphate <-> Dihydrogeranylgeranyl diphosphate + NADP | cytosol | 1.3.1.- | paa:Paes_0023 or aoe:Clos_1275 | -
RXN-7659 | NADPH + H+ + Dihydrogeranylgeranyl diphosphate <-> NADP + Tetrahydrogeranylgeranyl diphosphate | cytosol | 1.3.1.- | paa:Paes_0023 or aoe:Clos_1275 | -
RXN-7660 | Tetrahydrogeranylgeranyl diphosphate + NADPH + H+ <-> Phytyl diphosphate + NADP | cytosol | 1.3.1.- | paa:Paes_0023 or aoe:Clos_1275 | -

Genes: paa:Paes_0023, aoe:Clos_1275

Subsystem: phytyl diphosphate biosynthesis